filtered-Reactions.tbl (DriesClose/Validation-PaRMMoSaHN): PWY66-429
Organism: an organism or community that the file does not name
9 reactions and 4 genes.

1. Octanoyl-[acyl-carrier protein]:malonyl-[acyl-carrier-protein] C-acyltransferase (decarboxylating) (rxn05343_c0), EC 2.3.1.180
   H+ + Octanoyl-ACP + Malonyl-acyl-carrierprotein- → CO2 + 3-oxodecanoyl-acp + ACP  (cytosol)
   Genes: EABAIN_03965 or EABAIN_04180 or EABAIN_04200
   KEGG R04960; MetaNetX MNXR109251

2. acetyl-CoA:[acyl-carrier-protein] S-acetyltransferase (rxn05349_c0), EC 2.3.1.180
   Acetyl-CoA + ACP ⇌ CoA + Acetyl-ACP  (cytosol)
   Genes: EABAIN_03965 or EABAIN_04180
   KEGG R01624; MetaNetX MNXR95376

3. Acyl-[acyl-carrier-protein]:malonyl-[acyl-carrier-protein] C-acyltransferase (decarboxylating) (rxn05347_c0), EC 2.3.1.180
   H+ + Malonyl-acyl-carrierprotein- + Acetyl-ACP → CO2 + Acetoacetyl-ACP + ACP  (cytosol)
   Genes: EABAIN_03965 or EABAIN_04180 or EABAIN_04200
   KEGG R04355; MetaNetX MNXR100912

4. Malonyl-CoA:[acyl-carrier-protein] S-malonyltransferase (rxn05465_c0), EC 2.3.1.39
   Malonyl-CoA + ACP → CoA + Malonyl-acyl-carrierprotein-  (cytosol)
   Genes: EABAIN_03965 or EABAIN_04190
   KEGG R01626; MetaNetX MNXR101421

5. Tetradecanoyl-[acyl-carrier protein]:malonyl-[acyl-carrier-protein] C-acyltransferase (decarboxylating) (rxn05344_c0), EC 2.3.1.180
   H+ + Myristoyl-ACP + Malonyl-acyl-carrierprotein- → CO2 + 3-oxohexadecanoyl-acp + ACP  (cytosol)
   Genes: EABAIN_03965 or EABAIN_04180 or EABAIN_04200
   KEGG R04968; MetaNetX MNXR109257

6. dodecanoyl-[acyl-carrier-protein]:malonyl-[acyl-carrier-protein] C-acyltransferase (decarboxylating) (rxn05345_c0), EC 2.3.1.180
   H+ + Dodecanoyl-ACP + Malonyl-acyl-carrierprotein- → CO2 + 3-oxotetradecanoyl-acp + ACP  (cytosol)
   Genes: EABAIN_03965 or EABAIN_04180 or EABAIN_04200
   KEGG R04726; MetaNetX MNXR109082

7. butyryl-[acyl-carrier protein]:malonyl-[acyl-carrier-protein] C-acyltransferase (decarboxylating) (rxn05346_c0), EC 2.3.1.180
   H+ + Butyryl-ACP + Malonyl-acyl-carrierprotein- → CO2 + 3-Oxohexanoyl-[acp] + ACP  (cytosol)
   Genes: EABAIN_03965 or EABAIN_04180 or EABAIN_04200
   KEGG R04952; MetaNetX MNXR109245

8. Decanoyl-[acyl-carrier protein]:malonyl-[acyl-carrier-protein] C-acyltransferase (decarboxylating) (rxn05348_c0), EC 2.3.1.180
   H+ + Decanoyl-ACP + Malonyl-acyl-carrierprotein- → CO2 + 3-oxododecanoyl-acp + ACP  (cytosol)
   Genes: EABAIN_03965 or EABAIN_04180 or EABAIN_04200
   KEGG R04963; MetaNetX MNXR109254

9. hexanoyl-[acyl-carrier protein]:malonyl-[acyl-carrier-protein] C-acyltransferase (decarboxylating) (rxn05350_c0), EC 2.3.1.180
   H+ + Hexanoyl-ACP + Malonyl-acyl-carrierprotein- → CO2 + 3-oxooctanoyl-acp + ACP  (cytosol)
   Genes: EABAIN_03965 or EABAIN_04180 or EABAIN_04200
   KEGG R04957; MetaNetX MNXR109248